One subsystem of AGORA2 Streptococcus pneumoniae CGSP14, a genome-scale metabolic model of Streptococcus pneumoniae CGSP14, version 2.01: 23 reactions and 17 genes.

1. 4-amino-4-deoxychorismate synthase, EC 2.6.1.85
   chorismate + L-glutamine -> 4-amino-4-deoxychorismate + L-glutamate  (cytosol)
   Genes: 516950.5.1926_21.peg or 516950.5.678_22.peg

2. 4-aminobenzoate synthase, EC 4.1.3.38
   4-amino-4-deoxychorismate -> 4-Aminobenzoate + H+ + Pyruvate  (cytosol)
   Genes: 516950.5.678_22.peg

3. dihydropteroate synthase, EC 2.5.1.15
   2-Amino-4-hydroxy-6-hydroxymethyl-7,8-dihydropteridine + 4-Aminobenzoate -> Dihydropteroate + H2O  (cytosol)
   Genes: SPCG_RS01570

4. dihydrofolate synthase, EC 6.3.2.12
   ATP + Dihydropteroate + L-glutamate -> ADP + 7,8-Dihydrofolate + H+ + phosphate  (cytosol)
   Genes: 516950.5.228_11_19.peg or 516950.5.323_11_19.peg

5. dihydrofolate reductase, EC 1.5.1.3
   7,8-Dihydrofolate + NADP+ <-> Folate + NADPH  (cytosol)
   Genes: SPCG_RS08050

6. Dihydrofolate Reductase, EC 1.5.1.3
   7,8-Dihydrofolate + H+ + NADPH <-> NADP+ + 5,6,7,8-Tetrahydrofolate  (cytosol)
   Genes: 516950.5.1664_12.peg

7. TetrahydrofolateL-glutamate gamma-ligase (ADP-forming), EC 6.3.2.17
   ATP + L-glutamate + 5,6,7,8-Tetrahydrofolate -> ADP + H+ + phosphate + Tetrahydrofolyl-[Glu](2)  (cytosol)
   Genes: 516950.5.228_11_19.peg or 516950.5.323_11_19.peg

8. Formate-Tetrahydrofolate Ligase, EC 6.3.2.17
   ATP + Formate + 5,6,7,8-Tetrahydrofolate -> 10-Formyltetrahydrofolate + ADP + phosphate  (cytosol)
   Genes: SPCG_RS05560

9. Folylpolyglutamate Synthetase (10Fthf), EC 6.3.2.17
   10-Formyltetrahydrofolate + ATP + 4 L-glutamate -> 10-formyltetrahydrofolate-[Glu](5) + ADP + 3 H2O + H+ + phosphate  (cytosol)
   Genes: (SPCG_RS01105 or SPCG_RS01575) and (SPCG_RS01575 or SPCG_RS01105)

10. Methenyltetrahydrofolate Cyclohydrolase, EC 3.5.4.9
   H2O + 5,10-Methenyltetrahydrofolate <-> 10-Formyltetrahydrofolate + H+  (cytosol)
   Genes: SPCG_RS05560 or (SPCG_RS03990 and SPCG_RS03990)

11. dihydropteroate synthase, EC 2.5.1.15
   2-Amino-4-hydroxy-6-hydroxymethyl-7,8-dihydropteridine diphosphate + 4-Aminobenzoate -> Dihydropteroate + Diphosphate  (cytosol)
   Genes: 516950.5.322.peg

12. Meso-diaminopimelate D-dehydrogenase, EC 1.4.1.16
   meso-2,6-Diaminoheptanedioate + H2O + NADP+ <-> H+ + L-2-Amino-6-oxopimelate + NADPH + Ammonium  (cytosol)
   Genes: 516950.5.2086.peg

13. Dihydroneopterin triphosphate pyrophosphatase, EC 3.6.1.-
   7,8-dihydroneopterin 3-triphosphate(4-) + H2O -> Dihydroneopterin monophosphate + H+ + Diphosphate  (cytosol)

14. Dihydroneopterin monophosphate dephosphorylase, EC 3.6.1.-
   Dihydroneopterin monophosphate + H2O -> Dihydroneopterin + phosphate  (cytosol)

15. dihydroneopterin aldolase, EC 4.1.2.25
   Dihydroneopterin -> 2-Amino-4-hydroxy-6-hydroxymethyl-7,8-dihydropteridine + glycolaldehyde  (cytosol)
   Genes: 516950.5.325_7.peg

16. 2-amino-4-hydroxy-6-hydroxymethyldihydropteridine diphosphokinase, EC 2.7.6.3
   2-Amino-4-hydroxy-6-hydroxymethyl-7,8-dihydropteridine + ATP -> 2-Amino-4-hydroxy-6-hydroxymethyl-7,8-dihydropteridine diphosphate + AMP + H+  (cytosol)
   Genes: 516950.5.325_7.peg

17. 5-Formethyltetrahydrofolate Cyclo-Ligase, EC 6.3.3.2
   5-formyltetrahydrofolate(2-) + ATP -> ADP + 5,10-Methenyltetrahydrofolate + phosphate  (cytosol)
   Genes: SPCG_RS10915

18. Methylenetetrahydrofolate Dehydrogenase (NADP), EC 1.5.1.5
   5,10-Methylenetetrahydrofolate + NADP+ <-> 5,10-Methenyltetrahydrofolate + NADPH  (cytosol)
   Genes: SPCG_RS03990 and SPCG_RS03990

19. methylenetetrahydrofolate reductase NADPH2, EC 1.5.1.20
   5-Methyltetrahydrofolate + NADP+ <-> 2 H+ + 5,10-Methylenetetrahydrofolate + NADPH  (cytosol)
   Genes: SPCG_RS02915

20. GTP 7, 8-8, 9-Dihydrolase, EC 3.5.4.16
   GTP + H2O -> Formamidopyrimidine nucleoside triphosphate  (cytosol)
   Genes: SPCG_RS01580

21. Formamidopyrimidine Nucleoside Triphosphate 7, 8-8, 9-Dihydrolase, EC 3.5.4.16
   Formamidopyrimidine nucleoside triphosphate + H2O -> 2,5-Diaminopyrimidine nucleoside triphosphate + Formate + H+  (cytosol)
   Genes: SPCG_RS01580

22. GTP 7, 8-8, 9-Dihydrolase, EC 3.5.4.16
   2,5-Diaminopyrimidine nucleoside triphosphate -> 2,5-Diamino-6-(5-triphosphoryl-3,4-trihydroxy-2-oxopentyl)- amino-4-oxopyrimidine  (cytosol)
   Genes: SPCG_RS01580

23. 2-Amino-4-Hydroxy-6- (Erythro-1, 2, 3-Trihydroxypropyl) Dihydropteridine Triphosphate 7, 8-8, 9-Dihydrolase, EC 3.5.4.16
   7,8-dihydroneopterin 3-triphosphate(4-) + H2O -> 2,5-Diamino-6-(5-triphosphoryl-3,4-trihydroxy-2-oxopentyl)- amino-4-oxopyrimidine  (cytosol)
   Genes: SPCG_RS01580

Subsystem: Folate metabolism